Mycoplasmatales_NWS_MAG_00008_testmultiplegenomes (TheMEMOLab/SalmonMicrobialGenomeAtlas_SMGA): Glycerophospholipid metabolism
Organism: an organism or community that the file does not name
88 reactions and 5 genes.

- 2 Phosphatidylglycerol (ditetradecanoyl, n-C14:0) ⇌ cardiolipin (tetratetradecanoyl, n-C14:0) + Glycerol in the cytosol. myristoyl-cardiolipin synthase, encoded by Mycoplasmatales_NWS_MAG_00008__testmultiplegenomes.RAST.CDS.918.
- 2 Phosphatidylglycerol (dihexadecanoyl, n-C16:0) ⇌ cardiolipin (tetrahexadecanoyl, n-C16:0) + Glycerol in the cytosol. palmitoyl-cardiolipin synthase, encoded by Mycoplasmatales_NWS_MAG_00008__testmultiplegenomes.RAST.CDS.918.
- 2 Phosphatidylglycerol (dioctadecanoyl, n-C18:0) ⇌ cardiolipin (tetraoctadecanoyl, n-C18:0) + Glycerol in the cytosol. stearoyl-cardiolipin synthase, encoded by Mycoplasmatales_NWS_MAG_00008__testmultiplegenomes.RAST.CDS.918.
- 2 Phosphatidylglycerol (12-methyl-tetradecanoyl, anteiso-C15) ⇌ cardiolipin (12-methyl-tetradecanoyl, anteiso-C15) + Glycerol in the cytosol. anteisopentadecanoyl-cardiolipin synthase, encoded by Mycoplasmatales_NWS_MAG_00008__testmultiplegenomes.RAST.CDS.918.
- 2 Phosphatidylglycerol (14-methyl-hexadecanoyl, anteiso-C17) ⇌ cardiolipin (14-methyl-hexadecanoyl, anteiso-C17) + Glycerol in the cytosol. anteisoheptadecanoyl-cardiolipin synthase, encoded by Mycoplasmatales_NWS_MAG_00008__testmultiplegenomes.RAST.CDS.918.
- 2 Phosphatidylglycerol (12-methyltridecanoyl, iso-C14) ⇌ cardiolipin (12-methyl-tridecanoyl, iso-C14) + Glycerol in the cytosol. isotetradecanoyl-cardiolipin synthase, encoded by Mycoplasmatales_NWS_MAG_00008__testmultiplegenomes.RAST.CDS.918.
- 2 Phosphatidylglycerol (13-methyltetradecanoyl, iso-C15) ⇌ cardiolipin (13-methyl-tetradecanoyl, iso-C15) + Glycerol in the cytosol. isopentadecanoyl-cardiolipin synthase, encoded by Mycoplasmatales_NWS_MAG_00008__testmultiplegenomes.RAST.CDS.918.
- 2 Phosphatidylglycerol (14-methylpentadecanoyl, iso-C16) ⇌ cardiolipin (14-methyl-pentadecanoyl, iso-C16) + Glycerol in the cytosol. isohexadecanoyl-cardiolipin synthase, encoded by Mycoplasmatales_NWS_MAG_00008__testmultiplegenomes.RAST.CDS.918.
- 2 Phosphatidylglycerol (15-methyl-hexadecanoyl, iso-C17) ⇌ cardiolipin (15-methyl-hexadecanoyl, iso-C17) + Glycerol in the cytosol. isoheptadecanoyl-cardiolipin synthase, encoded by Mycoplasmatales_NWS_MAG_00008__testmultiplegenomes.RAST.CDS.918.
- 1,2-Diacyl-sn-glycerol (dioctadecanoyl, n-C18:0) + ATP → ADP + H+ + 1,2-dioctadecanoyl-sn-glycerol 3-phosphate in the cytosol. diacylglycerol kinase (n-C18:0), no gene assigned.
- H+ + 1,2-dioctadecanoyl-sn-glycerol 3-phosphate + Phosphatidylglycerol (dioctadecanoyl, n-C18:0) → cardiolipin (tetraoctadecanoyl, n-C18:0) + H2O in the cytosol. cardiolipin hydrolase periplasm n C18 0, no gene assigned.
- CTP + H+ + 1,2-dioctadecanoyl-sn-glycerol 3-phosphate → CDP-1,2-dioctadecanoylglycerol + Diphosphate in the cytosol. CDP-diacylglycerol synthetase (n-C18:0) (EC 2.7.7.41), no gene assigned.
- CDP-1,2-dioctadecanoylglycerol + Glycerol 3-phosphate → CMP + H+ + Phosphatidylglycerophosphate (dioctadecanoyl, n-C18:0) in the cytosol. Phosphatidylglycerol synthase (n-C18:0) (EC 2.7.8.5), no gene assigned.
- H2O + Phosphatidylglycerophosphate (dioctadecanoyl, n-C18:0) → Phosphatidylglycerol (dioctadecanoyl, n-C18:0) + phosphate in the cytosol. phosphatidylglycerol phosphate phosphatase (n-C18:0) (EC 3.1.3.27), no gene assigned.
- CDP-1,2-dioctadecanoylglycerol + L-serine → CMP + H+ + phosphatidylserine (dioctadecanoyl, n-C18:0) in the cytosol. Phosphatidylserine syntase (n-C18:0) (EC 2.7.8.8), no gene assigned.
- H+ + phosphatidylserine (dioctadecanoyl, n-C18:0) → CO2 + phosphatidylethanolamine (dioctadecanoyl, n-C18:0) in the cytosol. Phosphatidylserine decarboxylase (n-C18:0) (EC 4.1.1.65), no gene assigned.
- H2O + 1,2-dioctadecanoyl-sn-glycerol 3-phosphate → 2-octadecanoyl-sn-glycerol 3-phosphate + octadecanoate (n-C18:0) in the cytosol. Phospholipase A1 (phosphatidate, n-C18:0), no gene assigned.
- 2-octadecanoyl-sn-glycerol 3-phosphate + H2O → Glycerol 3-phosphate + 2 H+ + octadecanoate (n-C18:0) in the cytosol. Lysophospholipase L2 (2-acylglycerophosphotidate, n-C18:0) (EC 3.1.1.5), encoded by Mycoplasmatales_NWS_MAG_00008__testmultiplegenomes.RAST.CDS.131.
- Dodecanoyl-ACP (n-C12:0ACP) + Glycerol 3-phosphate → 1-acyl-sn-glycerol 3-phosphate(2-) + acyl carrier protein in the cytosol. glycerol-3-phosphate acyltransferase (C12:0) (EC 2.3.1.15), encoded by Mycoplasmatales_NWS_MAG_00008__testmultiplegenomes.RAST.CDS.630.
- 1-acyl-sn-glycerol 3-phosphate(2-) + Dodecanoyl-ACP (n-C12:0ACP) → acyl carrier protein + 1,2-didodecanoyl-sn-glycerol 3-phosphate in the cytosol. 1-tetradecanoyl-sn-glycerol 3-phosphate O-acyltransferase (n-C12:0) (EC 2.3.1.51), encoded by Mycoplasmatales_NWS_MAG_00008__testmultiplegenomes.RAST.CDS.669.
- 1-acyl-sn-glycerol 3-phosphate(2-) + H2O → laurate + Glycerol 3-phosphate + H+ in the cytosol. Lysophospholipase L1 (2-acylglycerophosphotidate, n-C12:0), encoded by Mycoplasmatales_NWS_MAG_00008__testmultiplegenomes.RAST.CDS.131.
- Glycerol 3-phosphate + Myristoyl-ACP (n-C14:0ACP) → 1-tetradecanoyl-sn-glycerol 3-phosphate + acyl carrier protein in the cytosol. glycerol-3-phosphate acyltransferase (C14:0) (EC 2.3.1.15), encoded by Mycoplasmatales_NWS_MAG_00008__testmultiplegenomes.RAST.CDS.630.
- 1-tetradecanoyl-sn-glycerol 3-phosphate + Tetradecanoyl-CoA (n-C14:0CoA) → CoA + 1,2-ditetradecanoyl-sn-glycerol 3-phosphate in the cytosol. myristoyl-1-acylglycerol-3-phosphate O-acyltransferase, encoded by Mycoplasmatales_NWS_MAG_00008__testmultiplegenomes.RAST.CDS.669.
- 1-tetradecanoyl-sn-glycerol 3-phosphate + Myristoyl-ACP (n-C14:0ACP) → acyl carrier protein + 1,2-ditetradecanoyl-sn-glycerol 3-phosphate in the cytosol. 1-tetradecanoyl-sn-glycerol 3-phosphate O-acyltransferase (n-C14:0) (EC 2.3.1.51), encoded by Mycoplasmatales_NWS_MAG_00008__testmultiplegenomes.RAST.CDS.669.
- 1-tetradecanoyl-sn-glycerol 3-phosphate + H2O → Glycerol 3-phosphate + H+ + tetradecanoate (n-C14:0) in the cytosol. Lysophospholipase L1 (2-acylglycerophosphotidate, n-C14:0), encoded by Mycoplasmatales_NWS_MAG_00008__testmultiplegenomes.RAST.CDS.131.
- Glycerol 3-phosphate + cis-tetradec-7-enoyl-[acyl-carrier protein] (n-C14:1) → 1-tetradec-7-enoyl-sn-glycerol 3-phosphate + acyl carrier protein in the cytosol. glycerol-3-phosphate acyltransferase (C14:1) (EC 2.3.1.15), encoded by Mycoplasmatales_NWS_MAG_00008__testmultiplegenomes.RAST.CDS.630.
- 1-tetradec-7-enoyl-sn-glycerol 3-phosphate + cis-tetradec-7-enoyl-[acyl-carrier protein] (n-C14:1) → acyl carrier protein + 1,2-ditetradec-7-enoyl-sn-glycerol 3-phosphate in the cytosol. 1-tetradec-7-enoyl-sn-glycerol 3-phosphate O-acyltransferase (n-C14:1) (EC 2.3.1.51), encoded by Mycoplasmatales_NWS_MAG_00008__testmultiplegenomes.RAST.CDS.669.
- 1-tetradec-7-enoyl-sn-glycerol 3-phosphate + H2O → Glycerol 3-phosphate + H+ + tetradecenoate (n-C14:1) in the cytosol. Lysophospholipase L1 (2-acylglycerophosphotidate, n-C14:1), encoded by Mycoplasmatales_NWS_MAG_00008__testmultiplegenomes.RAST.CDS.131.
- Glycerol 3-phosphate + Palmitoyl-ACP (n-C16:0ACP) → 1-hexadecanoyl-sn-glycerol 3-phosphate + acyl carrier protein in the cytosol. glycerol-3-phosphate acyltransferase (C16:0) (EC 2.3.1.15), encoded by Mycoplasmatales_NWS_MAG_00008__testmultiplegenomes.RAST.CDS.630.
- 1-hexadecanoyl-sn-glycerol 3-phosphate + Palmitoyl-CoA (n-C16:0CoA) → CoA + 1,2-dihexadecanoyl-sn-glycerol 3-phosphate in the cytosol. palmitoyl-1-acylglycerol-3-phosphate O-acyltransferase, encoded by Mycoplasmatales_NWS_MAG_00008__testmultiplegenomes.RAST.CDS.669.
- 1-hexadecanoyl-sn-glycerol 3-phosphate + Palmitoyl-ACP (n-C16:0ACP) → acyl carrier protein + 1,2-dihexadecanoyl-sn-glycerol 3-phosphate in the cytosol. 1-hexadecanoyl-sn-glycerol 3-phosphate O-acyltransferase (n-C16:0) (EC 2.3.1.51), encoded by Mycoplasmatales_NWS_MAG_00008__testmultiplegenomes.RAST.CDS.669.
- 1-hexadecanoyl-sn-glycerol 3-phosphate + H2O → Glycerol 3-phosphate + H+ + Hexadecanoate (n-C16:0) in the cytosol. Lysophospholipase L1 (2-acylglycerophosphotidate, n-C16:0), encoded by Mycoplasmatales_NWS_MAG_00008__testmultiplegenomes.RAST.CDS.131.
- Glycerol 3-phosphate + cis-hexadec-9-enoyl-[acyl-carrier protein] (n-C16:1) → 1-hexadec-9-enoyl-sn-glycerol 3-phosphate + acyl carrier protein in the cytosol. glycerol-3-phosphate acyltransferase (C16:1) (EC 2.3.1.15), encoded by Mycoplasmatales_NWS_MAG_00008__testmultiplegenomes.RAST.CDS.630.
- 1-hexadec-9-enoyl-sn-glycerol 3-phosphate + cis-hexadec-9-enoyl-[acyl-carrier protein] (n-C16:1) → acyl carrier protein + 1,2-dihexadec-9-enoyl-sn-glycerol 3-phosphate in the cytosol. 1-hexadec-7-enoyl-sn-glycerol 3-phosphate O-acyltransferase (n-C16:1) (EC 2.3.1.51), encoded by Mycoplasmatales_NWS_MAG_00008__testmultiplegenomes.RAST.CDS.669.
- 1-hexadec-9-enoyl-sn-glycerol 3-phosphate + H2O → Glycerol 3-phosphate + H+ + Hexadecenoate (n-C16:1) in the cytosol. Lysophospholipase L1 (2-acylglycerophosphotidate, n-C16:1), encoded by Mycoplasmatales_NWS_MAG_00008__testmultiplegenomes.RAST.CDS.131.
- Glycerol 3-phosphate + Octadecanoyl-ACP (n-C18:0ACP) → 1-octadecanoyl-sn-glycerol 3-phosphate + acyl carrier protein in the cytosol. glycerol-3-phosphate acyltransferase (C18:0) (EC 2.3.1.15), encoded by Mycoplasmatales_NWS_MAG_00008__testmultiplegenomes.RAST.CDS.630.
- 1-octadecanoyl-sn-glycerol 3-phosphate + Stearoyl-CoA (n-C18:0CoA) → CoA + 1,2-dioctadecanoyl-sn-glycerol 3-phosphate in the cytosol. stearoyl-1-acylglycerol-3-phosphate O-acyltransferase, encoded by Mycoplasmatales_NWS_MAG_00008__testmultiplegenomes.RAST.CDS.669.
- 1-octadecanoyl-sn-glycerol 3-phosphate + Octadecanoyl-ACP (n-C18:0ACP) → acyl carrier protein + 1,2-dioctadecanoyl-sn-glycerol 3-phosphate in the cytosol. 1-octadecanoyl-sn-glycerol 3-phosphate O-acyltransferase (n-C18:0) (EC 2.3.1.51), encoded by Mycoplasmatales_NWS_MAG_00008__testmultiplegenomes.RAST.CDS.669.
- 1-octadecanoyl-sn-glycerol 3-phosphate + H2O → Glycerol 3-phosphate + H+ + octadecanoate (n-C18:0) in the cytosol. Lysophospholipase L1 (2-acylglycerophosphotidate, n-C18:0), encoded by Mycoplasmatales_NWS_MAG_00008__testmultiplegenomes.RAST.CDS.131.
- Glycerol 3-phosphate + cis-octadec-11-enoyl-[acyl-carrier protein] (n-C18:1) → 1-octadec-11-enoyl-sn-glycerol 3-phosphate + acyl carrier protein in the cytosol. glycerol-3-phosphate acyltransferase (C18:1) (EC 2.3.1.15), encoded by Mycoplasmatales_NWS_MAG_00008__testmultiplegenomes.RAST.CDS.630.
- 1-octadec-11-enoyl-sn-glycerol 3-phosphate + cis-octadec-11-enoyl-[acyl-carrier protein] (n-C18:1) → acyl carrier protein + 1,2-dioctadec-11-enoyl-sn-glycerol 3-phosphate in the cytosol. 1-octadec-7-enoyl-sn-glycerol 3-phosphate O-acyltransferase (n-C18:1) (EC 2.3.1.51), encoded by Mycoplasmatales_NWS_MAG_00008__testmultiplegenomes.RAST.CDS.669.
- 1-octadec-11-enoyl-sn-glycerol 3-phosphate + H2O → Glycerol 3-phosphate + H+ + octadecenoate (n-C18:1) in the cytosol. Lysophospholipase L1 (2-acylglycerophosphotidate, n-C18:1), encoded by Mycoplasmatales_NWS_MAG_00008__testmultiplegenomes.RAST.CDS.131.
- fa4coa,Anteiso-C15:0 CoA Anteisopentadecanoyl-CoA + Glycerol 3-phosphate + H+ → 1-anteisopentadecanoyl-sn-glycerol 3-phosphate (12-methyl-tetradecanoyl, anteiso-C15) + CoA in the cytosol. anteisopentadecanoyl-glycerol-3-phosphate O-acyltransferase, encoded by Mycoplasmatales_NWS_MAG_00008__testmultiplegenomes.RAST.CDS.630.
- 1-anteisopentadecanoyl-sn-glycerol 3-phosphate (12-methyl-tetradecanoyl, anteiso-C15) + fa4coa,Anteiso-C15:0 CoA Anteisopentadecanoyl-CoA → CoA + H+ + 1,2-dianteisopentadecanoyl-sn-glycerol 3-phosphate (12-methyl-tetradecanoyl, anteiso-C15) in the cytosol. anteisopentadecanoyl-1-acylglycerol-3-phosphate O-acyltransferase, encoded by Mycoplasmatales_NWS_MAG_00008__testmultiplegenomes.RAST.CDS.669.
- fa12coa,Anteiso-C17:0 CoA Anteisoheptadecanoyl-CoA + Glycerol 3-phosphate → 1-anteisoheptadecanoyl-sn-glycerol 3-phosphate (14-methyl-hexadecanoyl, anteiso-C17) + CoA in the cytosol. anteisoheptadecanoyl-glycerol-3-phosphate O-acyltransferase, encoded by Mycoplasmatales_NWS_MAG_00008__testmultiplegenomes.RAST.CDS.630.
- 1-anteisoheptadecanoyl-sn-glycerol 3-phosphate (14-methyl-hexadecanoyl, anteiso-C17) + fa12coa,Anteiso-C17:0 CoA Anteisoheptadecanoyl-CoA → CoA + 1,2-dianteisoheptadecanoyl-sn-glycerol 3-phosphate (14-methyl-hexadecanoyl, anteiso-C17) in the cytosol. anteisoheptadecanoyl-1-acylglycerol-3-phosphate O-acyltransferase, encoded by Mycoplasmatales_NWS_MAG_00008__testmultiplegenomes.RAST.CDS.669.
- Glycerol 3-phosphate + H+ + fa1coa,Iso-C14:0 CoA Isotetradecanoyl-CoA → 1-isotetradecanoyl-sn-glycerol 3-phosphate (12-methyl-tridecanoyl, iso-C14) + CoA in the cytosol. isotetradecanoyl-glycerol-3-phosphate O-acyltransferase, encoded by Mycoplasmatales_NWS_MAG_00008__testmultiplegenomes.RAST.CDS.630.
- 1-isotetradecanoyl-sn-glycerol 3-phosphate (12-methyl-tridecanoyl, iso-C14) + fa1coa,Iso-C14:0 CoA Isotetradecanoyl-CoA → CoA + H+ + 1,2-diisotetradecanoyl-sn-glycerol 3-phosphate (12-methyl-tridecanoyl, iso-C14) in the cytosol. isotetradecanoyl-1-acylglycerol-3-phosphate O-acyltransferase, encoded by Mycoplasmatales_NWS_MAG_00008__testmultiplegenomes.RAST.CDS.669.
- Glycerol 3-phosphate + H+ + fa3coa,Iso-C15:0 CoA Isopentadecanoyl-CoA → 1-isopentadecanoyl-sn-glycerol 3-phosphate (13-methyl-tetradecanoyl, iso-C15) + CoA in the cytosol. isopentadecanoyl-glycerol-3-phosphate O-acyltransferase, encoded by Mycoplasmatales_NWS_MAG_00008__testmultiplegenomes.RAST.CDS.630.
- 1-isopentadecanoyl-sn-glycerol 3-phosphate (13-methyl-tetradecanoyl, iso-C15) + fa3coa,Iso-C15:0 CoA Isopentadecanoyl-CoA → CoA + H+ + 1,2-diisopentadecanoyl-sn-glycerol 3-phosphate (13-methyl-tetradecanoyl, iso-C15) in the cytosol. isopentadecanoyl-1-acylglycerol-3-phosphate O-acyltransferase, encoded by Mycoplasmatales_NWS_MAG_00008__testmultiplegenomes.RAST.CDS.669.
- Glycerol 3-phosphate + H+ + fa6coa,Iso-C16:0 CoA Isohexadecanoyl-CoA → 1-isohexadecanoyl-sn-glycerol 3-phosphate (14-methyl-pentadecanoyl, iso-C16) + CoA in the cytosol. isohexadecanoyl-glycerol-3-phosphate O-acyltransferase, encoded by Mycoplasmatales_NWS_MAG_00008__testmultiplegenomes.RAST.CDS.630.
- 1-isohexadecanoyl-sn-glycerol 3-phosphate (14-methyl-pentadecanoyl, iso-C16) + fa6coa,Iso-C16:0 CoA Isohexadecanoyl-CoA → CoA + H+ + 1,2-diisohexadecanoyl-sn-glycerol 3-phosphate (14-methyl-pentadecanoyl, iso-C16) in the cytosol. isohexadecanoyl-1-acylglycerol-3-phosphate O-acyltransferase, encoded by Mycoplasmatales_NWS_MAG_00008__testmultiplegenomes.RAST.CDS.669.
- Glycerol 3-phosphate + fa11coa, Iso-C17:0 CoA Isoheptadecanoyl-CoA → 1-isoheptadecanoyl-sn-glycerol 3-phosphate (15-methyl-hexadecanoyl, iso-C17) + CoA in the cytosol. isoheptadecanoyl-glycerol-3-phosphate O-acyltransferase, encoded by Mycoplasmatales_NWS_MAG_00008__testmultiplegenomes.RAST.CDS.630.
- 1-isoheptadecanoyl-sn-glycerol 3-phosphate (15-methyl-hexadecanoyl, iso-C17) + fa11coa, Iso-C17:0 CoA Isoheptadecanoyl-CoA → CoA + 1,2-diisoheptadecanoyl-sn-glycerol 3-phosphate (15-methyl-hexadecanoyl, iso-C17) in the cytosol. isoheptadecanoyl-1-acylglycerol-3-phosphate O-acyltransferase, encoded by Mycoplasmatales_NWS_MAG_00008__testmultiplegenomes.RAST.CDS.669.
- 1-Acyl-sn-glycero-3-phosphoethanolamine (n-C12:0) + H2O → laurate + sn-Glycero-3-phosphoethanolamine + H+ in the cytosol. Lysophospholipase L1 (2-acylglycerophosphoethanolamine, n-C12:0), encoded by Mycoplasmatales_NWS_MAG_00008__testmultiplegenomes.RAST.CDS.131.
- 1-Acyl-sn-glycero-3-phosphoethanolamine (n-C14:0) + H2O → sn-Glycero-3-phosphoethanolamine + H+ + tetradecanoate (n-C14:0) in the cytosol. Lysophospholipase L1 (2-acylglycerophosphoethanolamine, n-C14:0), encoded by Mycoplasmatales_NWS_MAG_00008__testmultiplegenomes.RAST.CDS.131.
- 1-Acyl-sn-glycero-3-phosphoethanolamine (n-C14:1) + H2O → sn-Glycero-3-phosphoethanolamine + H+ + tetradecenoate (n-C14:1) in the cytosol. Lysophospholipase L1 (2-acylglycerophosphoethanolamine, n-C14:1), encoded by Mycoplasmatales_NWS_MAG_00008__testmultiplegenomes.RAST.CDS.131.
- 1-Acyl-sn-glycero-3-phosphoethanolamine (n-C16:0) + H2O → sn-Glycero-3-phosphoethanolamine + H+ + Hexadecanoate (n-C16:0) in the cytosol. Lysophospholipase L1 (2-acylglycerophosphoethanolamine, n-C16:0), encoded by Mycoplasmatales_NWS_MAG_00008__testmultiplegenomes.RAST.CDS.131.
- 1-Acyl-sn-glycero-3-phosphoethanolamine (n-C16:1) + H2O → sn-Glycero-3-phosphoethanolamine + H+ + Hexadecenoate (n-C16:1) in the cytosol. Lysophospholipase L1 (2-acylglycerophosphoethanolamine, n-C16:1), encoded by Mycoplasmatales_NWS_MAG_00008__testmultiplegenomes.RAST.CDS.131.
- 1-Acyl-sn-glycero-3-phosphoglycerol (n-C12:0) + H2O → laurate + Glycerophosphoglycerol + H+ in the cytosol. Lysophospholipase L1 (2-acylglycerophosphoglycerol, n-C12:0), encoded by Mycoplasmatales_NWS_MAG_00008__testmultiplegenomes.RAST.CDS.131.
- 1-Acyl-sn-glycero-3-phosphoglycerol (n-C14:0) + H2O → Glycerophosphoglycerol + H+ + tetradecanoate (n-C14:0) in the cytosol. Lysophospholipase L1 (2-acylglycerophosphoglycerol, n-C14:0), encoded by Mycoplasmatales_NWS_MAG_00008__testmultiplegenomes.RAST.CDS.131.
- 1-Acyl-sn-glycero-3-phosphoglycerol (n-C14:1) + H2O → Glycerophosphoglycerol + H+ + tetradecenoate (n-C14:1) in the cytosol. Lysophospholipase L1 (2-acylglycerophosphoglycerol, n-C14:1), encoded by Mycoplasmatales_NWS_MAG_00008__testmultiplegenomes.RAST.CDS.131.
- 1-Acyl-sn-glycero-3-phosphoglycerol (n-C16:0) + H2O → Glycerophosphoglycerol + H+ + Hexadecanoate (n-C16:0) in the cytosol. Lysophospholipase L1 (2-acylglycerophosphoglycerol, n-C16:0), encoded by Mycoplasmatales_NWS_MAG_00008__testmultiplegenomes.RAST.CDS.131.
- 1-Acyl-sn-glycero-3-phosphoglycerol (n-C16:1) + H2O → Glycerophosphoglycerol + H+ + Hexadecenoate (n-C16:1) in the cytosol. Lysophospholipase L1 (2-acylglycerophosphoglycerol, n-C16:1), encoded by Mycoplasmatales_NWS_MAG_00008__testmultiplegenomes.RAST.CDS.131.
- 1-Acyl-sn-glycero-3-phosphoglycerol (n-C18:0) + H2O → Glycerophosphoglycerol + H+ + octadecanoate (n-C18:0) in the cytosol. Lysophospholipase L1 (2-acylglycerophosphoglycerol, n-C18:0), encoded by Mycoplasmatales_NWS_MAG_00008__testmultiplegenomes.RAST.CDS.131.
- 1-Acyl-sn-glycero-3-phosphoglycerol (n-C18:1) + H2O → Glycerophosphoglycerol + H+ + octadecenoate (n-C18:1) in the cytosol. Lysophospholipase L1 (2-acylglycerophosphoglycerol, n-C18:1), encoded by Mycoplasmatales_NWS_MAG_00008__testmultiplegenomes.RAST.CDS.131.
- 2-dodecanoyl-sn-glycerol 3-phosphate + H2O → laurate + Glycerol 3-phosphate + 2 H+ in the cytosol. Lysophospholipase L2 (2-acylglycerophosphotidate, n-C12:0) (EC 3.1.1.5), encoded by Mycoplasmatales_NWS_MAG_00008__testmultiplegenomes.RAST.CDS.131.
- 2-tetradecanoyl-sn-glycerol 3-phosphate + H2O → Glycerol 3-phosphate + 2 H+ + tetradecanoate (n-C14:0) in the cytosol. Lysophospholipase L2 (2-acylglycerophosphotidate, n-C14:0) (EC 3.1.1.5), encoded by Mycoplasmatales_NWS_MAG_00008__testmultiplegenomes.RAST.CDS.131.
- 2-tetradec-7-enoyl-sn-glycerol 3-phosphate + H2O → Glycerol 3-phosphate + 2 H+ + tetradecenoate (n-C14:1) in the cytosol. Lysophospholipase L2 (2-acylglycerophosphotidate, n-C14:1) (EC 3.1.1.5), encoded by Mycoplasmatales_NWS_MAG_00008__testmultiplegenomes.RAST.CDS.131.
- 2-hexadecanoyl-sn-glycerol 3-phosphate + H2O → Glycerol 3-phosphate + 2 H+ + Hexadecanoate (n-C16:0) in the cytosol. Lysophospholipase L2 (2-acylglycerophosphotidate, n-C16:0) (EC 3.1.1.5), encoded by Mycoplasmatales_NWS_MAG_00008__testmultiplegenomes.RAST.CDS.131.
- 2-hexadec-9-enoyl-sn-glycerol 3-phosphate + H2O → Glycerol 3-phosphate + 2 H+ + Hexadecenoate (n-C16:1) in the cytosol. Lysophospholipase L2 (2-acylglycerophosphotidate, n-C16:1), encoded by Mycoplasmatales_NWS_MAG_00008__testmultiplegenomes.RAST.CDS.131.
- 2-octadec-11-enoyl-sn-glycerol 3-phosphate + H2O → Glycerol 3-phosphate + 2 H+ + octadecenoate (n-C18:1) in the cytosol. Lysophospholipase L2 (2-acylglycerophosphotidate, n-C18:1), encoded by Mycoplasmatales_NWS_MAG_00008__testmultiplegenomes.RAST.CDS.131.
- 2-Acyl-sn-glycero-3-phosphoethanolamine (n-C12:0) + H2O → laurate + sn-Glycero-3-phosphoethanolamine + H+ in the cytosol. Lysophospholipase L2 (2-acylglycerophosphoethanolamine, n-C12:0), encoded by Mycoplasmatales_NWS_MAG_00008__testmultiplegenomes.RAST.CDS.131.
- 2-Acyl-sn-glycero-3-phosphoethanolamine (n-C14:0) + H2O → sn-Glycero-3-phosphoethanolamine + H+ + tetradecanoate (n-C14:0) in the cytosol. Lysophospholipase L2 (2-acylglycerophosphoethanolamine, n-C14:0), encoded by Mycoplasmatales_NWS_MAG_00008__testmultiplegenomes.RAST.CDS.131.
- 2-Acyl-sn-glycero-3-phosphoethanolamine (n-C14:1) + H2O → sn-Glycero-3-phosphoethanolamine + H+ + tetradecenoate (n-C14:1) in the cytosol. Lysophospholipase L2 (2-acylglycerophosphoethanolamine, n-C14:1), encoded by Mycoplasmatales_NWS_MAG_00008__testmultiplegenomes.RAST.CDS.131.
- 2-Acyl-sn-glycero-3-phosphoethanolamine (n-C16:0) + H2O → sn-Glycero-3-phosphoethanolamine + H+ + Hexadecanoate (n-C16:0) in the cytosol. Lysophospholipase L2 (2-acylglycerophosphoethanolamine, n-C16:0) (EC 3.1.1.5), encoded by Mycoplasmatales_NWS_MAG_00008__testmultiplegenomes.RAST.CDS.131.
- 2-Acyl-sn-glycero-3-phosphoethanolamine (n-C16:1) + H2O → sn-Glycero-3-phosphoethanolamine + H+ + Hexadecenoate (n-C16:1) in the cytosol. Lysophospholipase L2 (2-acylglycerophosphoethanolamine, n-C16:1), encoded by Mycoplasmatales_NWS_MAG_00008__testmultiplegenomes.RAST.CDS.131.
- 2-Acyl-sn-glycero-3-phosphoethanolamine (n-C18:0) + H2O → sn-Glycero-3-phosphoethanolamine + H+ + octadecanoate (n-C18:0) in the cytosol. Lysophospholipase L2 (2-acylglycerophosphoethanolamine, n-C18:0) (EC 3.1.1.5), encoded by Mycoplasmatales_NWS_MAG_00008__testmultiplegenomes.RAST.CDS.131.
- 2-Acyl-sn-glycero-3-phosphoethanolamine (n-C18:1) + H2O → sn-Glycero-3-phosphoethanolamine + H+ + octadecenoate (n-C18:1) in the cytosol. Lysophospholipase L2 (2-acylglycerophosphoethanolamine, n-C18:1), encoded by Mycoplasmatales_NWS_MAG_00008__testmultiplegenomes.RAST.CDS.131.
- 2-Acyl-sn-glycero-3-phosphoglycerol (n-C12:0) + H2O → laurate + Glycerophosphoglycerol + H+ in the cytosol. Lysophospholipase L2 (2-acylglycerophosphoglycerol, n-C12:0), encoded by Mycoplasmatales_NWS_MAG_00008__testmultiplegenomes.RAST.CDS.131.
- 2-Acyl-sn-glycero-3-phosphoglycerol (n-C14:0) + H2O → Glycerophosphoglycerol + H+ + tetradecanoate (n-C14:0) in the cytosol. Lysophospholipase L2 (2-acylglycerophosphoglycerol, n-C14:0), encoded by Mycoplasmatales_NWS_MAG_00008__testmultiplegenomes.RAST.CDS.131.
- 2-Acyl-sn-glycero-3-phosphoglycerol (n-C14:1) + H2O → Glycerophosphoglycerol + H+ + tetradecenoate (n-C14:1) in the cytosol. Lysophospholipase L2 (2-acylglycerophosphoglycerol, n-C14:1), encoded by Mycoplasmatales_NWS_MAG_00008__testmultiplegenomes.RAST.CDS.131.
- 2-Acyl-sn-glycero-3-phosphoglycerol (n-C16:0) + H2O → Glycerophosphoglycerol + H+ + Hexadecanoate (n-C16:0) in the cytosol. Lysophospholipase L2 (2-acylglycerophosphoglycerol, n-C16:0), encoded by Mycoplasmatales_NWS_MAG_00008__testmultiplegenomes.RAST.CDS.131.
- 2-Acyl-sn-glycero-3-phosphoglycerol (n-C16:1) + H2O → Glycerophosphoglycerol + H+ + Hexadecenoate (n-C16:1) in the cytosol. Lysophospholipase L2 (2-acylglycerophosphoglycerol, n-C16:1), encoded by Mycoplasmatales_NWS_MAG_00008__testmultiplegenomes.RAST.CDS.131.
- 2-Acyl-sn-glycero-3-phosphoglycerol (n-C18:0) + H2O → Glycerophosphoglycerol + H+ + octadecanoate (n-C18:0) in the cytosol. Lysophospholipase L2 (2-acylglycerophosphoglycerol, n-C18:0), encoded by Mycoplasmatales_NWS_MAG_00008__testmultiplegenomes.RAST.CDS.131.
- 2-Acyl-sn-glycero-3-phosphoglycerol (n-C18:1) + H2O → Glycerophosphoglycerol + H+ + octadecenoate (n-C18:1) in the cytosol. Lysophospholipase L2 (2-acylglycerophosphoglycerol, n-C18:1), encoded by Mycoplasmatales_NWS_MAG_00008__testmultiplegenomes.RAST.CDS.131.
- Acetoacetyl-ACP + CO2 + CoA → Acetyl-CoA + H+ + Malonyl-[acyl-carrier protein] in the cytosol. Malonyl-ACP synthase, no gene assigned.
- Acetyl-CoA + H2O + 2,3,4,5-Tetrahydrodipicolinate ⇌ N Acetyl L 2 amino 6 oxopimelate + CoA in the cytosol. apolipoprotein N acyl transferase, encoded by Mycoplasmatales_NWS_MAG_00008__testmultiplegenomes.RAST.CDS.996.